# Biosynthesis of cofactors - Novilysobacter avium
KEGG pathway lavi01240
Organism: Novilysobacter avium (Prokaryotes > Bacteria > other Gammaproteobacteria > Novilysobacter)
The steps and any description are KEGG's general ones. This genome's genes are matched to them by orthology.
Class: Pathway map

## Heme biosynthesis, plants and bacteria, glutamate => heme (module M00121, complete in this genome)
(1) L-Glutamate => L-Glutamyl-tRNA(Glu). tRNA(Glu) + L-Glutamate + ATP <=> L-Glutamyl-tRNA(Glu) + Diphosphate + AMP (R05578, EC 6.1.1.17). Catalysed by glutamyl-tRNA synthetase: gltX (INQ42_09515).
(2) L-Glutamyl-tRNA(Glu) => (S)-4-Amino-5-oxopentanoate. L-Glutamyl-tRNA(Glu) + NADPH + H+ <=> (S)-4-Amino-5-oxopentanoate + tRNA(Glu) + NADP+ (R04109, EC 1.2.1.70). Catalysed by glutamyl-tRNA reductase: INQ42_02425.
(3) (S)-4-Amino-5-oxopentanoate => 5-Aminolevulinate. 5-Aminolevulinate <=> (S)-4-Amino-5-oxopentanoate (R02272, EC 5.4.3.8). Catalysed by glutamate-1-semialdehyde 2,1-aminomutase: hemL (INQ42_03045).
(4) 5-Aminolevulinate => Porphobilinogen. 2 5-Aminolevulinate <=> Porphobilinogen + 2 H2O (R00036, EC 4.2.1.24). Catalysed by porphobilinogen synthase: hemB (INQ42_00560).
(5) Porphobilinogen => Hydroxymethylbilane. 4 Porphobilinogen + H2O <=> Hydroxymethylbilane + 4 Ammonia (R00084, EC 2.5.1.61). Catalysed by hydroxymethylbilane synthase: hemC (INQ42_11835).
(6) Hydroxymethylbilane => Uroporphyrinogen III. Hydroxymethylbilane <=> Uroporphyrinogen III + H2O (R03165, EC 4.2.1.75). Catalysed by uroporphyrinogen-III synthase: INQ42_00450.
(7) Uroporphyrinogen III => Coproporphyrinogen III. Uroporphyrinogen III <=> Coproporphyrinogen III + 4 CO2 (R03197, EC 4.1.1.37). Catalysed by uroporphyrinogen decarboxylase: INQ42_09745.
(8) Coproporphyrinogen III => Protoporphyrinogen IX. Coproporphyrinogen III + Oxygen <=> Protoporphyrinogen IX + 2 CO2 + 2 H2O (R03220, EC 1.3.3.3). Catalysed by coproporphyrinogen III oxidase: hemF (INQ42_00740). Alternatively: Coproporphyrinogen III + 2 S-Adenosyl-L-methionine <=> Protoporphyrinogen IX + 2 CO2 + 2 L-Methionine + 2 5'-Deoxyadenosine (R06895, EC 1.3.98.3). Catalysed by oxygen-independent coproporphyrinogen III oxidase: hemN (INQ42_10810).
(9) Protoporphyrinogen IX => Protoporphyrin. Protoporphyrinogen IX + 3 Acceptor <=> Protoporphyrin + 3 Reduced acceptor (R12605, EC 1.3.99.-). Catalysed by protoporphyrinogen IX oxidase: INQ42_03705.
(10) Protoporphyrin => Heme. Protoporphyrin + Fe2+ <=> Heme + 2 H+ (R00310, EC 4.98.1.1). Catalysed by protoporphyrin/coproporphyrin ferrochelatase: hemH (INQ42_12025).

## Pimeloyl-ACP biosynthesis, BioC-BioH pathway, malonyl-ACP => pimeloyl-ACP (module M00572, complete in this genome)
(1) Malonyl-[acyl-carrier protein] => Malonyl-[acp] methyl ester. S-Adenosyl-L-methionine + Malonyl-[acyl-carrier protein] <=> S-Adenosyl-L-homocysteine + Malonyl-[acp] methyl ester (R09543, EC 2.1.1.197). Catalysed by malonyl-CoA O-methyltransferase: INQ42_12235.
(2) Malonyl-[acp] methyl ester => 3-Ketoglutaryl-[acp] methyl ester. Malonyl-[acp] methyl ester + Malonyl-[acyl-carrier protein] <=> 3-Ketoglutaryl-[acp] methyl ester + CO2 + Acyl-carrier protein (R10115, EC 2.3.1.179, 2.3.1.41). Catalysed by 3-oxoacyl-[acyl-carrier-protein] synthase I: INQ42_00635, fabB (INQ42_10850); 3-oxoacyl-[acyl-carrier-protein] synthase II: fabF (INQ42_09160).
(3) 3-Ketoglutaryl-[acp] methyl ester => 3-Hydroxyglutaryl-[acp] methyl ester. 3-Ketoglutaryl-[acp] methyl ester + NADPH + H+ <=> 3-Hydroxyglutaryl-[acp] methyl ester + NADP+ (R10116, EC 1.1.1.100). Catalysed by 3-oxoacyl-[acyl-carrier protein] reductase: fabG (INQ42_00610), INQ42_07220, fabG (INQ42_09170), INQ42_12380.
(4) 3-Hydroxyglutaryl-[acp] methyl ester => Enoylglutaryl-[acp] methyl ester. 3-Hydroxyglutaryl-[acp] methyl ester <=> Enoylglutaryl-[acp] methyl ester + H2O (R10117, EC 4.2.1.59). Catalysed by 3-hydroxyacyl-[acyl-carrier-protein] dehydratase: fabZ (INQ42_08845).
(5) Enoylglutaryl-[acp] methyl ester => Glutaryl-[acp] methyl ester. Enoylglutaryl-[acp] methyl ester + NADPH + H+ <=> Glutaryl-[acp] methyl ester + NADP+ (R10118, EC 1.3.1.10). Catalysed by enoyl-[acyl-carrier protein] reductase I: INQ42_09315.
(6) Glutaryl-[acp] methyl ester => 3-Ketopimeloyl-[acp] methyl ester. Glutaryl-[acp] methyl ester + Malonyl-[acyl-carrier protein] <=> 3-Ketopimeloyl-[acp] methyl ester + CO2 + Acyl-carrier protein (R10119, EC 2.3.1.179, 2.3.1.41). Catalysed by 3-oxoacyl-[acyl-carrier-protein] synthase I: INQ42_00635, fabB; 3-oxoacyl-[acyl-carrier-protein] synthase II: fabF.
(7) 3-Ketopimeloyl-[acp] methyl ester => 3-Hydroxypimeloyl-[acp] methyl ester. 3-Ketopimeloyl-[acp] methyl ester + NADPH + H+ <=> 3-Hydroxypimeloyl-[acp] methyl ester + NADP+ (R10120, EC 1.1.1.100). Catalysed by 3-oxoacyl-[acyl-carrier protein] reductase: fabG, INQ42_07220, INQ42_12380.
(8) 3-Hydroxypimeloyl-[acp] methyl ester => Enoylpimeloyl-[acp] methyl ester. 3-Hydroxypimeloyl-[acp] methyl ester <=> Enoylpimeloyl-[acp] methyl ester + H2O (R10121, EC 4.2.1.59). Catalysed by 3-hydroxyacyl-[acyl-carrier-protein] dehydratase: fabZ.
(9) Enoylpimeloyl-[acp] methyl ester => Pimeloyl-[acyl-carrier protein] methyl ester. Enoylpimeloyl-[acp] methyl ester + NADPH + H+ <=> Pimeloyl-[acyl-carrier protein] methyl ester + NADP+ (R10122, EC 1.3.1.10). Catalysed by enoyl-[acyl-carrier protein] reductase I: INQ42_09315.
(10) Pimeloyl-[acyl-carrier protein] methyl ester => Pimeloyl-[acyl-carrier protein]. Pimeloyl-[acyl-carrier protein] methyl ester + H2O <=> Pimeloyl-[acyl-carrier protein] + Methanol (R09725, EC 3.1.1.85). Catalysed by pimeloyl-[acyl-carrier protein] methyl ester esterase: bioH (INQ42_12240).

## Riboflavin biosynthesis, plants and bacteria, GTP => riboflavin/FMN/FAD (module M00125, complete in this genome)
(1) GTP => 2,5-Diamino-6-(5-phospho-D-ribosylamino)pyrimidin-4(3H)-one. GTP + 4 H2O <=> Formate + 2,5-Diamino-6-(5-phospho-D-ribosylamino)pyrimidin-4(3H)-one + 2 Orthophosphate (R00425, EC 3.5.4.25). Catalysed by GTP cyclohydrolase II: ribA (INQ42_12200); 3,4-dihydroxy 2-butanone 4-phosphate synthase / GTP cyclohydrolase II: ribB (INQ42_02350).
(2) 2,5-Diamino-6-(5-phospho-D-ribosylamino)pyrimidin-4(3H)-one => 5-Amino-6-(5'-phosphoribosylamino)uracil. 2,5-Diamino-6-(5-phospho-D-ribosylamino)pyrimidin-4(3H)-one + H2O <=> 5-Amino-6-(5'-phosphoribosylamino)uracil + Ammonia (R03459, EC 3.5.4.26). Catalysed by diaminohydroxyphosphoribosylaminopyrimidine deaminase / 5-amino-6-(5-phosphoribosylamino)uracil reductase: ribD (INQ42_02330).
(3) 5-Amino-6-(5'-phosphoribosylamino)uracil => 5-Amino-6-(5'-phospho-D-ribitylamino)uracil. 5-Amino-6-(5'-phospho-D-ribitylamino)uracil + NADP+ <=> 5-Amino-6-(5'-phosphoribosylamino)uracil + NADPH + H+ (R03458, EC 1.1.1.193). Catalysed by diaminohydroxyphosphoribosylaminopyrimidine deaminase / 5-amino-6-(5-phosphoribosylamino)uracil reductase: ribD.
(4) 5-Amino-6-(5'-phospho-D-ribitylamino)uracil => 5-Amino-6-(1-D-ribitylamino)uracil. 5-Amino-6-(5'-phospho-D-ribitylamino)uracil + H2O <=> 5-Amino-6-(1-D-ribitylamino)uracil + Orthophosphate (R07280, EC 3.1.3.104). Catalysed by FMN hydrolase / 5-amino-6-(5-phospho-D-ribitylamino)uracil phosphatase: INQ42_11605.
(5) New starting compound: D-Ribulose 5-phosphate => L-3,4-Dihydroxybutan-2-one 4-phosphate. D-Ribulose 5-phosphate <=> L-3,4-Dihydroxybutan-2-one 4-phosphate + Formate (R07281, EC 4.1.99.12). Catalysed by 3,4-dihydroxy 2-butanone 4-phosphate synthase / GTP cyclohydrolase II: ribB.
(6) 5-Amino-6-(1-D-ribitylamino)uracil + L-3,4-Dihydroxybutan-2-one 4-phosphate => 6,7-Dimethyl-8-(D-ribityl)lumazine. 5-Amino-6-(1-D-ribitylamino)uracil + L-3,4-Dihydroxybutan-2-one 4-phosphate <=> 6,7-Dimethyl-8-(D-ribityl)lumazine + 2 H2O + Orthophosphate (R04457, EC 2.5.1.78). Catalysed by 6,7-dimethyl-8-ribityllumazine synthase: INQ42_02355.
(7) 6,7-Dimethyl-8-(D-ribityl)lumazine => Riboflavin. 2 6,7-Dimethyl-8-(D-ribityl)lumazine <=> Riboflavin + 5-Amino-6-(1-D-ribitylamino)uracil (R00066, EC 2.5.1.9). Catalysed by riboflavin synthase: INQ42_02345.
(8) Riboflavin => FMN. ATP + Riboflavin <=> ADP + FMN (R00549, EC 2.7.1.26). Catalysed by riboflavin kinase / FMN adenylyltransferase: INQ42_08490.
(9) FMN => FAD. ATP + FMN <=> Diphosphate + FAD (R00161, EC 2.7.7.2). Catalysed by riboflavin kinase / FMN adenylyltransferase: INQ42_08490.

## Tetrahydrofolate biosynthesis, GTP => THF (module M00126, complete in this genome)
(1) GTP => Formamidopyrimidine nucleoside triphosphate. GTP + H2O <=> Formamidopyrimidine nucleoside triphosphate (R00428, EC 3.5.4.16). Catalysed by GTP cyclohydrolase IA: folE (INQ42_00205).
(2) Formamidopyrimidine nucleoside triphosphate => 2,5-Diaminopyrimidine nucleoside triphosphate. Formamidopyrimidine nucleoside triphosphate + H2O <=> 2,5-Diaminopyrimidine nucleoside triphosphate + Formate (R05046, EC 3.5.4.16). Catalysed by GTP cyclohydrolase IA: folE.
(3) 2,5-Diaminopyrimidine nucleoside triphosphate <=> 2,5-Diamino-6-(5'-triphosphoryl-3',4'-trihydroxy-2'-oxopentyl)-amino-4-oxopyrimidine (R05048, EC 3.5.4.16). Catalysed by GTP cyclohydrolase IA: folE.
(4) 2,5-Diamino-6-(5'-triphosphoryl-3',4'-trihydroxy-2'-oxopentyl)-amino-4-oxopyrimidine => 7,8-Dihydroneopterin 3'-triphosphate. 7,8-Dihydroneopterin 3'-triphosphate + H2O <=> 2,5-Diamino-6-(5'-triphosphoryl-3',4'-trihydroxy-2'-oxopentyl)-amino-4-oxopyrimidine (R04639, EC 3.5.4.16). Catalysed by GTP cyclohydrolase IA: folE.
(5) 7,8-Dihydroneopterin 3'-triphosphate => Dihydroneopterin phosphate. Reaction R04638. No gene is listed for this step.
(6) Dihydroneopterin phosphate => 7,8-Dihydroneopterin. Reaction R04621. No gene is listed for this step.
* Alternative to steps 5-6: 7,8-Dihydroneopterin 3'-triphosphate => 7,8-Dihydroneopterin. 7,8-Dihydroneopterin 3'-triphosphate + 3 H2O <=> 7,8-Dihydroneopterin + 3 Orthophosphate (R04620, EC 3.1.3.1). Catalysed by alkaline phosphatase: INQ42_03710.
(7) 7,8-Dihydroneopterin => 6-(Hydroxymethyl)-7,8-dihydropterin. 7,8-Dihydroneopterin <=> Glycolaldehyde + 6-(Hydroxymethyl)-7,8-dihydropterin (R03504, EC 4.1.2.25). Catalysed by 7,8-dihydroneopterin aldolase/epimerase/oxygenase: folB (INQ42_11390).
(8) 6-(Hydroxymethyl)-7,8-dihydropterin => 6-Hydroxymethyl-7,8-dihydropterin diphosphate. ATP + 6-(Hydroxymethyl)-7,8-dihydropterin <=> AMP + 6-Hydroxymethyl-7,8-dihydropterin diphosphate (R03503, EC 2.7.6.3). Catalysed by 2-amino-4-hydroxy-6-hydroxymethyldihydropteridine diphosphokinase: folK (INQ42_08175), folK (INQ42_11380).
(9) From the product of step 7: 6-(Hydroxymethyl)-7,8-dihydropterin => Dihydropteroate. 6-(Hydroxymethyl)-7,8-dihydropterin + 4-Aminobenzoate <=> Dihydropteroate + H2O (R03066, EC 2.5.1.15). Catalysed by dihydropteroate synthase: folP (INQ42_03845).
(10) From the product of step 8: 6-Hydroxymethyl-7,8-dihydropterin diphosphate => Dihydropteroate. 6-Hydroxymethyl-7,8-dihydropterin diphosphate + 4-Aminobenzoate <=> Diphosphate + Dihydropteroate (R03067, EC 2.5.1.15). Catalysed by dihydropteroate synthase: folP.
(11) Dihydropteroate => Dihydrofolate. ATP + Dihydropteroate + L-Glutamate <=> ADP + Orthophosphate + Dihydrofolate (R02237, EC 6.3.2.12, 6.3.2.17). Catalysed by dihydrofolate synthase / folylpolyglutamate synthase: folC (INQ42_02785).
(12) Dihydrofolate <=> Tetrahydrofolate. Tetrahydrofolate + NAD+ <=> Dihydrofolate + NADH + H+ (R00936, EC 1.5.1.3). Catalysed by dihydrofolate reductase: INQ42_10185. Alternatively: Tetrahydrofolate + NADP+ <=> Dihydrofolate + NADPH + H+ (R00939, EC 1.5.1.3). Catalysed by dihydrofolate reductase: INQ42_10185.

## Pyrimidine ribonucleotide biosynthesis, UMP => UDP/UTP,CDP/CTP (module M00052, complete in this genome)
(1) UMP <=> UDP. ATP + UMP <=> ADP + UDP (R00158, EC 2.7.4.22). Catalysed by uridylate kinase: INQ42_08800.
(2) UDP <=> UTP. ATP + UDP <=> ADP + UTP (R00156, EC 2.7.4.6). Catalysed by nucleoside-diphosphate kinase: ndk (INQ42_06275).
(3) UTP => CTP. ATP + UTP + Ammonia <=> ADP + Orthophosphate + CTP (R00571, EC 6.3.4.2). Catalysed by CTP synthase: INQ42_03765. Alternatively: ATP + UTP + L-Glutamine + H2O <=> ADP + Orthophosphate + CTP + L-Glutamate (R00573, EC 6.3.4.2). Catalysed by CTP synthase: INQ42_03765.
(4) CTP <=> CDP. ATP + CDP <=> ADP + CTP (R00570, EC 2.7.4.6). Catalysed by nucleoside-diphosphate kinase: ndk.

## Adenine ribonucleotide biosynthesis, IMP => ADP,ATP (module M00049, complete in this genome)
(1) IMP => N6-(1,2-Dicarboxyethyl)-AMP. GTP + IMP + L-Aspartate <=> GDP + Orthophosphate + N6-(1,2-Dicarboxyethyl)-AMP (R01135, EC 6.3.4.4). Catalysed by adenylosuccinate synthase: INQ42_03880.
(2) N6-(1,2-Dicarboxyethyl)-AMP => AMP. N6-(1,2-Dicarboxyethyl)-AMP <=> Fumarate + AMP (R01083, EC 4.3.2.2). Catalysed by adenylosuccinate lyase: purB (INQ42_07430).
(3) AMP => ADP. ATP + AMP <=> 2 ADP (R00127, EC 2.7.4.3). Catalysed by adenylate kinase: INQ42_03000.
(4) ADP => ATP. ATP + NDP <=> ADP + Nucleoside triphosphate (R00331, EC 2.7.4.6). Catalysed by nucleoside-diphosphate kinase: ndk.

## Lipoic acid biosynthesis, plants and bacteria, octanoyl-ACP => dihydrolipoyl-E2/H (module M00881, complete in this genome)
(1) Octanoyl-[acp] => [Lipoyl-carrier protein E2]-N6-octanoyl-L-lysine. Octanoyl-[acp] + Lipoyl-carrier protein E2 <=> [Lipoyl-carrier protein E2]-N6-octanoyl-L-lysine + Acyl-carrier protein (R12427, EC 2.3.1.181). Catalysed by lipoyl(octanoyl) transferase: lipB (INQ42_11665).
(2) [Lipoyl-carrier protein E2]-N6-octanoyl-L-lysine => Enzyme N6-(dihydrolipoyl)lysine. [Lipoyl-carrier protein E2]-N6-octanoyl-L-lysine + [Fe-S] cluster scaffold protein carrying a [4Fe-4S]2+ cluster + 2 S-Adenosyl-L-methionine + 2 Reduced [2Fe-2S] ferredoxin + 8 H+ <=> Enzyme N6-(dihydrolipoyl)lysine + [Fe-S] cluster scaffold protein + 2 Hydrogen sulfide + 4 Fe2+ + 2 L-Methionine + 2 5'-Deoxyadenosine + 2 Oxidized [2Fe-2S] ferredoxin (R12423, EC 2.8.1.8). Catalysed by lipoyl synthase: lipA (INQ42_11660).
(3) From the substrate of step 1: Octanoyl-[acp] => [Glycine cleavage system H]-N6-octanoyl-L-lysine. Octanoyl-[acp] + Glycine cleavage system H <=> [Glycine cleavage system H]-N6-octanoyl-L-lysine + Acyl-carrier protein (R12428, EC 2.3.1.181). Catalysed by lipoyl(octanoyl) transferase: lipB.
(4) [Glycine cleavage system H]-N6-octanoyl-L-lysine => Dihydrolipoylprotein. [Glycine cleavage system H]-N6-octanoyl-L-lysine + [Fe-S] cluster scaffold protein carrying a [4Fe-4S]2+ cluster + 2 S-Adenosyl-L-methionine + 2 Reduced [2Fe-2S] ferredoxin + 8 H+ <=> Dihydrolipoylprotein + [Fe-S] cluster scaffold protein + 2 Hydrogen sulfide + 4 Fe2+ + 2 L-Methionine + 2 5'-Deoxyadenosine + 2 Oxidized [2Fe-2S] ferredoxin (R12424, EC 2.8.1.8). Catalysed by lipoyl synthase: lipA.

## Glutathione biosynthesis, glutamate => glutathione (module M00118, complete in this genome)
(1) L-Glutamate => gamma-L-Glutamyl-L-cysteine. ATP + L-Glutamate + L-Cysteine <=> ADP + Orthophosphate + gamma-L-Glutamyl-L-cysteine (R00894, EC 6.3.2.2). Catalysed by glutamate---cysteine ligase: INQ42_11310.
(2) gamma-L-Glutamyl-L-cysteine => Glutathione. ATP + gamma-L-Glutamyl-L-cysteine + Glycine <=> ADP + Orthophosphate + Glutathione (R00497, EC 6.3.2.3). Catalysed by glutathione synthase: INQ42_00970, gshB (INQ42_10305).

## Ubiquinone biosynthesis, prokaryotes, chorismate (+ polyprenyl-PP) => ubiquinol (module M00117, partly present)
(1) Chorismate <=> 4-Hydroxybenzoate. 4-Hydroxybenzoate + Pyruvate <=> Chorismate (R01302, EC 4.1.3.40). Catalysed by chorismate lyase / 3-hydroxybenzoate synthase: INQ42_00570.
(2) 4-Hydroxybenzoate + all-trans-Polyprenyl diphosphate => 4-Hydroxy-3-polyprenylbenzoate. all-trans-Polyprenyl diphosphate + 4-Hydroxybenzoate <=> 4-Hydroxy-3-polyprenylbenzoate + Diphosphate (R05000, EC 2.5.1.39). Catalysed by 4-hydroxybenzoate polyprenyltransferase: ubiA (INQ42_12265).
(3) 4-Hydroxy-3-polyprenylbenzoate => 2-Polyprenylphenol. Reaction R04985. No gene is listed for this step.
(4) 2-Polyprenylphenol => 2-Polyprenyl-6-hydroxyphenol. Reaction R08768. No gene is listed for this step.
(5) 2-Polyprenyl-6-hydroxyphenol => 2-Polyprenyl-6-methoxyphenol. 2-Polyprenyl-6-hydroxyphenol + S-Adenosyl-L-methionine <=> 2-Polyprenyl-6-methoxyphenol + S-Adenosyl-L-homocysteine (R08769, EC 2.1.1.222). Catalysed by 2-polyprenyl-6-hydroxyphenyl methylase / 3-demethylubiquinone-9 3-methyltransferase: ubiG (INQ42_04995).
(6) 2-Polyprenyl-6-methoxyphenol => 2-Methoxy-6-all-trans-polyprenyl-1,4-benzoquinol. 2-Polyprenyl-6-methoxyphenol + Oxygen <=> 2-Methoxy-6-all-trans-polyprenyl-1,4-benzoquinol + H2O (R12658, EC 1.14.13.-). Catalysed by 2-octaprenyl-6-methoxyphenol hydroxylase: ubiH (INQ42_10135).
(7) 2-Methoxy-6-all-trans-polyprenyl-1,4-benzoquinol => 5-Methoxy-2-methyl-3-(all-trans-polyprenyl)benzene-1,4-diol. S-Adenosyl-L-methionine + 2-Methoxy-6-all-trans-polyprenyl-1,4-benzoquinol <=> S-Adenosyl-L-homocysteine + 5-Methoxy-2-methyl-3-(all-trans-polyprenyl)benzene-1,4-diol (R09737, EC 2.1.1.201). Catalysed by demethylmenaquinone methyltransferase / 2-methoxy-6-polyprenyl-1,4-benzoquinol methylase: ubiE (INQ42_11735).
(8) 5-Methoxy-2-methyl-3-(all-trans-polyprenyl)benzene-1,4-diol => 3-Demethylubiquinol. 5-Methoxy-2-methyl-3-(all-trans-polyprenyl)benzene-1,4-diol + Reduced acceptor + Oxygen <=> 3-Demethylubiquinol + Acceptor + H2O (R12067, EC 1.14.99.60). Catalysed by 3-demethoxyubiquinol 3-hydroxylase: INQ42_10130; 3-demethoxyubiquinol 3-hydroxylase: coq7 (INQ42_10750).
(9) 3-Demethylubiquinol => Ubiquinol. S-Adenosyl-L-methionine + 3-Demethylubiquinol <=> S-Adenosyl-L-homocysteine + Ubiquinol (R12657, EC 2.1.1.64). Catalysed by 2-polyprenyl-6-hydroxyphenyl methylase / 3-demethylubiquinone-9 3-methyltransferase: ubiG.

## NAD biosynthesis, tryptophan => quinolinate => NAD (module M00912, partly present)
(1) L-Tryptophan => L-Formylkynurenine. L-Tryptophan + Oxygen <=> L-Formylkynurenine (R00678, EC 1.13.11.11). Catalysed by tryptophan 2,3-dioxygenase: INQ42_01665.
(2) L-Formylkynurenine => L-Kynurenine. Reaction R01959. No gene is listed for this step.
(3) L-Kynurenine => 3-Hydroxy-L-kynurenine. L-Kynurenine + Oxygen + NADPH + H+ <=> 3-Hydroxy-L-kynurenine + NADP+ + H2O (R01960, EC 1.14.13.9). Catalysed by kynurenine 3-monooxygenase: INQ42_07255.
(4) 3-Hydroxy-L-kynurenine => 3-Hydroxyanthranilate. 3-Hydroxy-L-kynurenine + H2O <=> 3-Hydroxyanthranilate + L-Alanine (R02668, EC 3.7.1.3). Catalysed by kynureninase: kynU (INQ42_07250).
(5) 3-Hydroxyanthranilate => 2-Amino-3-carboxymuconate semialdehyde. 3-Hydroxyanthranilate + Oxygen <=> 2-Amino-3-carboxymuconate semialdehyde (R02665, EC 1.13.11.6). Catalysed by 3-hydroxyanthranilate 3,4-dioxygenase: INQ42_07240.
(6) 2-Amino-3-carboxymuconate semialdehyde => Quinolinate. Quinolinate + H2O <=> 2-Amino-3-carboxymuconate semialdehyde (R04293). Non-enzymatic.
(7) Quinolinate => Nicotinate D-ribonucleotide. Nicotinate D-ribonucleotide + Diphosphate + CO2 <=> Quinolinate + 5-Phospho-alpha-D-ribose 1-diphosphate (R03348, EC 2.4.2.19). Catalysed by nicotinate-nucleotide pyrophosphorylase (carboxylating): nadC (INQ42_04335).
(8) Nicotinate D-ribonucleotide => Deamino-NAD+. ATP + Nicotinate D-ribonucleotide <=> Diphosphate + Deamino-NAD+ (R03005, EC 2.7.7.18). Catalysed by nicotinate-nucleotide adenylyltransferase: nadD (INQ42_08955).
(9) Deamino-NAD+ => NAD+. ATP + Deamino-NAD+ + Ammonia <=> AMP + Diphosphate + NAD+ (R00189, EC 6.3.1.5). Catalysed by NAD+ synthase: INQ42_02065, nadE (INQ42_08330).

## De novo pyrimidine biosynthesis, glutamine (+ PRPP) => UMP (module M00051, partly present)
(1) L-Glutamine => Carbamoyl phosphate. 2 ATP + L-Glutamine + HCO3- + H2O <=> 2 ADP + Orthophosphate + L-Glutamate + Carbamoyl phosphate (R00575, EC 6.3.5.5). Catalysed by carbamoyl-phosphate synthase large subunit: carB (INQ42_07075); carbamoyl-phosphate synthase small subunit: carA (INQ42_07080).
(2) Carbamoyl phosphate => N-Carbamoyl-L-aspartate. Carbamoyl phosphate + L-Aspartate <=> Orthophosphate + N-Carbamoyl-L-aspartate (R01397, EC 2.1.3.2). Catalysed by aspartate carbamoyltransferase catalytic subunit: INQ42_09670.
(3) N-Carbamoyl-L-aspartate => (S)-Dihydroorotate. (S)-Dihydroorotate + H2O <=> N-Carbamoyl-L-aspartate (R01993, EC 3.5.2.3). Catalysed by dihydroorotase: INQ42_05020.
(4) (S)-Dihydroorotate => Orotate. (S)-Dihydroorotate + Quinone <=> Orotate + Hydroquinone (R01868, EC 1.3.5.2). Catalysed by dihydroorotate dehydrogenase: INQ42_04870.
(5) Orotate + 5-Phospho-alpha-D-ribose 1-diphosphate => Orotidine 5'-phosphate. Orotidine 5'-phosphate + Diphosphate <=> Orotate + 5-Phospho-alpha-D-ribose 1-diphosphate (R01870, EC 2.4.2.10). Catalysed by orotate phosphoribosyltransferase: pyrE (INQ42_00825).
(6) Orotidine 5'-phosphate => UMP. Orotidine 5'-phosphate <=> UMP + CO2 (R00965, EC 4.1.1.23). Catalysed by orotidine-5'-phosphate decarboxylase: pyrF (INQ42_02310).

## Thiamine biosynthesis, prokaryotes, AIR (+ DXP/tyrosine) => TMP/TPP (module M00127, partly present)
(1) Sulfur-carrier protein => Adenylyl-[sulfur-carrier protein]. Reaction R07459. No gene is listed for this step.
(2) Adenylyl-[sulfur-carrier protein] => Thiocarboxy-[sulfur-carrier protein]. Reaction R07461. No gene is listed for this step.
(3) New starting compound: L-Tyrosine => Iminoglycine. Reaction R10246. No gene is listed for this step.
(4) 1-Deoxy-D-xylulose 5-phosphate + Iminoglycine + Thiocarboxy-[sulfur-carrier protein] => 2-[(2R,5Z)-2-Carboxy-4-methylthiazol-5(2H)-ylidene]ethyl phosphate. 1-Deoxy-D-xylulose 5-phosphate + Iminoglycine + Thiocarboxy-[sulfur-carrier protein] <=> 2-[(2R,5Z)-2-Carboxy-4-methylthiazol-5(2H)-ylidene]ethyl phosphate + Sulfur-carrier protein + 2 H2O (R10247, EC 2.8.1.10). Catalysed by thiazole synthase: INQ42_03475.
(5) 2-[(2R,5Z)-2-Carboxy-4-methylthiazol-5(2H)-ylidene]ethyl phosphate => 2-(2-Carboxy-4-methylthiazol-5-yl)ethyl phosphate. Reaction R09977. No gene is listed for this step.
(6) New starting compound: Aminoimidazole ribotide => 4-Amino-2-methyl-5-(phosphooxymethyl)pyrimidine. Aminoimidazole ribotide + S-Adenosyl-L-methionine <=> 4-Amino-2-methyl-5-(phosphooxymethyl)pyrimidine + 5'-Deoxyadenosine + L-Methionine + Formate + CO (R03472, EC 4.1.99.17). Catalysed by phosphomethylpyrimidine synthase: thiC (INQ42_02955).
(7) 4-Amino-2-methyl-5-(phosphooxymethyl)pyrimidine => 4-Amino-5-hydroxymethyl-2-methylpyrimidine diphosphate. ATP + 4-Amino-2-methyl-5-(phosphooxymethyl)pyrimidine <=> ADP + 4-Amino-5-hydroxymethyl-2-methylpyrimidine diphosphate (R04509, EC 2.7.4.7). Catalysed by hydroxymethylpyrimidine/phosphomethylpyrimidine kinase: thiD (INQ42_08275).
(8) 4-Amino-5-hydroxymethyl-2-methylpyrimidine diphosphate + 2-(2-Carboxy-4-methylthiazol-5-yl)ethyl phosphate => Thiamin monophosphate. 4-Amino-5-hydroxymethyl-2-methylpyrimidine diphosphate + 2-(2-Carboxy-4-methylthiazol-5-yl)ethyl phosphate <=> Thiamin monophosphate + Diphosphate + CO2 (R10712, EC 2.5.1.3). Catalysed by thiamine-phosphate pyrophosphorylase: INQ42_03050.
(9) Thiamin monophosphate => Thiamin diphosphate. ATP + Thiamin monophosphate <=> ADP + Thiamin diphosphate (R00617, EC 2.7.4.16). Catalysed by thiamine-monophosphate kinase: thiL (INQ42_02365).

## Pyridoxal phosphate biosynthesis, erythrose-4P => pyridoxal-P (module M00124, partly present)
(1) D-Erythrose 4-phosphate <=> 4-Phospho-D-erythronate. Reaction R01825. No gene is listed for this step.
(2) 4-Phospho-D-erythronate <=> 2-Oxo-3-hydroxy-4-phosphobutanoate. Reaction R04210. No gene is listed for this step.
(3) 2-Oxo-3-hydroxy-4-phosphobutanoate <=> O-Phospho-4-hydroxy-L-threonine. O-Phospho-4-hydroxy-L-threonine + 2-Oxoglutarate <=> 2-Oxo-3-hydroxy-4-phosphobutanoate + L-Glutamate (R05085, EC 2.6.1.52). Catalysed by phosphoserine aminotransferase: serC (INQ42_07585).
(4) O-Phospho-4-hydroxy-L-threonine => 2-Amino-3-oxo-4-phosphonooxybutyrate. O-Phospho-4-hydroxy-L-threonine + NAD+ <=> 2-Amino-3-oxo-4-phosphonooxybutyrate + NADH + H+ (R05681, EC 1.1.1.262). Catalysed by 4-hydroxythreonine-4-phosphate dehydrogenase: pdxA (INQ42_10165).
(5) 2-Amino-3-oxo-4-phosphonooxybutyrate => 3-Amino-2-oxopropyl phosphate. 2-Amino-3-oxo-4-phosphonooxybutyrate <=> 3-Amino-2-oxopropyl phosphate + CO2 (R07406, EC 1.1.1.262). Catalysed by 4-hydroxythreonine-4-phosphate dehydrogenase: pdxA.
(6) 3-Amino-2-oxopropyl phosphate => Pyridoxine phosphate. 3-Amino-2-oxopropyl phosphate + 1-Deoxy-D-xylulose 5-phosphate <=> Pyridoxine phosphate + Orthophosphate + 2 H2O (R05838, EC 2.6.99.2). Catalysed by pyridoxine 5-phosphate synthase: INQ42_00055.
(7) Pyridoxine phosphate => Pyridoxal phosphate. Pyridoxine phosphate + Oxygen <=> Hydrogen peroxide + Pyridoxal phosphate (R00278, EC 1.4.3.5). Catalysed by pyridoxamine 5'-phosphate oxidase: pdxH (INQ42_09720).

## Pantothenate biosynthesis, valine/L-aspartate => pantothenate (module M00119, partly present)
(1) L-Valine <=> 3-Methyl-2-oxobutanoic acid. L-Valine + 2-Oxoglutarate <=> 3-Methyl-2-oxobutanoic acid + L-Glutamate (R01214, EC 2.6.1.42). Catalysed by branched-chain amino acid aminotransferase: INQ42_02930.
(2) 3-Methyl-2-oxobutanoic acid => 2-Dehydropantoate. 5,10-Methylenetetrahydrofolate + 3-Methyl-2-oxobutanoic acid + H2O <=> Tetrahydrofolate + 2-Dehydropantoate (R01226, EC 2.1.2.11). Catalysed by 3-methyl-2-oxobutanoate hydroxymethyltransferase: panB (INQ42_08170).
(3) 2-Dehydropantoate => (R)-Pantoate. Reaction R02472. No gene is listed for this step.
(4) New starting compound: L-Aspartate => beta-Alanine. L-Aspartate <=> beta-Alanine + CO2 (R00489, EC 4.1.1.11). Catalysed by aspartate 1-decarboxylase: INQ42_08160.
(5) (R)-Pantoate + beta-Alanine => Pantothenate. ATP + (R)-Pantoate + beta-Alanine <=> AMP + Diphosphate + Pantothenate (R02473, EC 6.3.2.1). Catalysed by pantoate--beta-alanine ligase: INQ42_08165.

## C1-unit interconversion, prokaryotes (module M00140, partly present)
(1) Tetrahydrofolate => 5,10-Methylenetetrahydrofolate. 5,10-Methylenetetrahydrofolate + Glycine + H2O <=> Tetrahydrofolate + L-Serine (R00945, EC 2.1.2.1). Catalysed by glycine hydroxymethyltransferase: INQ42_02320.
(2) 5,10-Methylenetetrahydrofolate <=> 5,10-Methenyltetrahydrofolate. 5,10-Methylenetetrahydrofolate + NADP+ <=> 5,10-Methenyltetrahydrofolate + NADPH (R01220, EC 1.5.1.5). Catalysed by methylenetetrahydrofolate dehydrogenase (NADP+) / methenyltetrahydrofolate cyclohydrolase: folD (INQ42_06720).
(3) 5,10-Methenyltetrahydrofolate <=> 10-Formyltetrahydrofolate. 5,10-Methenyltetrahydrofolate + H2O <=> 10-Formyltetrahydrofolate + H+ (R01655, EC 3.5.4.9). Catalysed by methylenetetrahydrofolate dehydrogenase (NADP+) / methenyltetrahydrofolate cyclohydrolase: folD.
(4) 10-Formyltetrahydrofolate => Tetrahydrofolate. Reaction R00943. No gene is listed for this step.

## Coenzyme A biosynthesis, pantothenate => CoA (module M00120, partly present)
(1) Pantothenate => D-4'-Phosphopantothenate. ATP + Pantothenate <=> ADP + D-4'-Phosphopantothenate (R03018, EC 2.7.1.33). Catalysed by type III pantothenate kinase: INQ42_01615.
(2) D-4'-Phosphopantothenate => (R)-4'-Phosphopantothenoyl-L-cysteine. Reaction R04230 or R04231. No gene is listed for this step.
(3) (R)-4'-Phosphopantothenoyl-L-cysteine => Pantetheine 4'-phosphate. Reaction R03269. No gene is listed for this step.
(4) Pantetheine 4'-phosphate => Dephospho-CoA. ATP + Pantetheine 4'-phosphate <=> Diphosphate + Dephospho-CoA (R03035, EC 2.7.7.3). Catalysed by pantetheine-phosphate adenylyltransferase: coaD (INQ42_04725).
(5) Dephospho-CoA => CoA. ATP + Dephospho-CoA <=> ADP + CoA (R00130, EC 2.7.1.24). Catalysed by dephospho-CoA kinase: INQ42_09885.

## Biotin biosynthesis, pimeloyl-ACP/CoA => biotin (module M00123, partly present)
(1) Pimeloyl-[acyl-carrier protein] => 8-Amino-7-oxononanoate. Pimeloyl-[acyl-carrier protein] + L-Alanine <=> 8-Amino-7-oxononanoate + Acyl-carrier protein + CO2 (R10124, EC 2.3.1.47). Catalysed by 8-amino-7-oxononanoate synthase: INQ42_12245.
(2) New starting compound: Pimeloyl-CoA => 8-Amino-7-oxononanoate. Pimeloyl-CoA + L-Alanine <=> 8-Amino-7-oxononanoate + CoA + CO2 (R03210, EC 2.3.1.47). Catalysed by 8-amino-7-oxononanoate synthase: INQ42_12245.
(3) 8-Amino-7-oxononanoate => 7,8-Diaminononanoate. Reaction R03231. No gene is listed for this step.
(4) 7,8-Diaminononanoate => Dethiobiotin. Reaction R03182. No gene is listed for this step.
(5) Dethiobiotin => Biotin. Dethiobiotin + Sulfur donor + 2 S-Adenosyl-L-methionine + 2 e- + 2 H+ <=> Biotin + 2 L-Methionine + 2 5'-Deoxyadenosine (R01078, EC 2.8.1.6). Catalysed by biotin synthase: bioB (INQ42_12250).

## Further reactions
* Uroporphyrinogen III => Precorrin 2. 2 S-Adenosyl-L-methionine + Uroporphyrinogen III <=> 2 S-Adenosyl-L-homocysteine + Precorrin 2 (R03194, EC 2.1.1.107). Catalysed by uroporphyrin-III C-methyltransferase: INQ42_00445.
* 1,4-Dihydroxy-2-naphthoyl-CoA => 1,4-Dihydroxy-2-naphthoate. 1,4-Dihydroxy-2-naphthoyl-CoA + H2O <=> 1,4-Dihydroxy-2-naphthoate + CoA (R07262, EC 3.1.2.28). Catalysed by 1,4-dihydroxy-2-naphthoyl-CoA hydrolase: INQ42_00370.
* Demethylmenaquinol => Menaquinol. Demethylmenaquinol + S-Adenosyl-L-methionine <=> Menaquinol + S-Adenosyl-L-homocysteine (R09736, EC 2.1.1.163). Catalysed by demethylmenaquinone methyltransferase / 2-methoxy-6-polyprenyl-1,4-benzoquinol methylase: ubiE.
* Cob(II)yrinate a,c diamide => Adenosyl cobyrinate a,c diamide. 2 ATP + 2 Cob(II)yrinate a,c diamide + [Reduced NADPH---hemoprotein reductase] <=> 2 Triphosphate + 2 Adenosyl cobyrinate a,c diamide + [Oxidized NADPH---hemoprotein reductase] (R12184, EC 2.5.1.17). Catalysed by cob(I)alamin adenosyltransferase: INQ42_10145.
* Coproporphyrin III => Fe-coproporphyrin III. Fe-coproporphyrin III + 2 H+ <=> Coproporphyrin III + Fe2+ (R11329, EC 4.99.1.9). Catalysed by protoporphyrin/coproporphyrin ferrochelatase: hemH.
* D-Glucose 1-phosphate => UDP-glucose. UTP + D-Glucose 1-phosphate <=> Diphosphate + UDP-glucose (R00289, EC 2.7.7.9). Catalysed by UTP--glucose-1-phosphate uridylyltransferase: galU (INQ42_06255).
* UDP-glucose => UDP-glucuronate. UDP-glucose + H2O + 2 NAD+ <=> UDP-glucuronate + 2 NADH + 2 H+ (R00286, EC 1.1.1.22). Catalysed by UDPglucose 6-dehydrogenase: INQ42_07385.
* Thiamin monophosphate => Thiamine. Thiamin monophosphate + H2O <=> Thiamine + Orthophosphate (R02135, EC 3.1.3.1). Catalysed by alkaline phosphatase: INQ42_03710.
* 4-Amino-4-deoxychorismate => 4-Aminobenzoate. 4-Amino-4-deoxychorismate <=> 4-Aminobenzoate + Pyruvate (R05553, EC 4.1.3.38). Catalysed by 4-amino-4-deoxychorismate lyase: pabC (INQ42_09150).
* Phylloquinone => Phylloquinol. Phylloquinone + NADH + H+ <=> Phylloquinol + NAD+ (R03816, EC 1.6.5.2). Catalysed by NAD(P)H dehydrogenase (quinone): wrbA (INQ42_02400).
* Heme => Heme O. Heme + H2O + trans,trans-Farnesyl diphosphate <=> Heme O + Diphosphate (R07411, EC 2.5.1.141). Catalysed by heme o synthase: INQ42_11420.
* Heme O => Heme A. Heme O + H2O + 2 Acceptor <=> Heme A + 2 Reduced acceptor (R07412, EC 1.17.99.9). Catalysed by heme a synthase: INQ42_11425.
* GTP => 7,8-Dihydroneopterin 3'-triphosphate. GTP + H2O <=> 7,8-Dihydroneopterin 3'-triphosphate + Formate (R00424, EC 3.5.4.16). Catalysed by GTP cyclohydrolase IA: folE.
* 7,8-Dihydroneopterin 3'-triphosphate => 6-Pyruvoyltetrahydropterin. 7,8-Dihydroneopterin 3'-triphosphate <=> 6-Pyruvoyltetrahydropterin + Triphosphate (R04286, EC 4.2.3.12). Catalysed by 6-pyruvoyltetrahydropterin/6-carboxytetrahydropterin synthase: queD (INQ42_10930).
* 4-Methyl-5-(2-phosphooxyethyl)thiazole + 4-Amino-5-hydroxymethyl-2-methylpyrimidine diphosphate => Thiamin monophosphate. 4-Amino-5-hydroxymethyl-2-methylpyrimidine diphosphate + 4-Methyl-5-(2-phosphooxyethyl)thiazole <=> Diphosphate + Thiamin monophosphate (R03223, EC 2.5.1.3). Catalysed by thiamine-phosphate pyrophosphorylase: INQ42_03050.
* Menaquinone => Menaquinol. Menaquinone + H+ + NADH <=> Menaquinol + NAD+ (R02964, EC 1.6.5.2). Catalysed by NAD(P)H dehydrogenase (quinone): wrbA.
* NAD+ => NADP+. ATP + NAD+ <=> ADP + NADP+ (R00104, EC 2.7.1.23). Catalysed by NAD+ kinase: INQ42_07345.
* Dihydrofolate <=> Folate. Dihydrofolate + NAD+ <=> Folate + NADH + H+ (R02235, EC 1.5.1.3). Catalysed by dihydrofolate reductase: INQ42_10185.
* Folate => Tetrahydrofolate. Tetrahydrofolate + 2 NAD+ <=> Folate + 2 NADH + 2 H+ (R00937, EC 1.5.1.3). Catalysed by dihydrofolate reductase: INQ42_10185.
* Tetrahydrofolate <=> THF-L-glutamate. ATP + Tetrahydrofolate + L-Glutamate <=> ADP + Orthophosphate + THF-L-glutamate (R00942, EC 6.3.2.17). Catalysed by dihydrofolate synthase / folylpolyglutamate synthase: folC.
* Folate => Tetrahydrofolate. Tetrahydrofolate + 2 NADP+ <=> Folate + 2 NADPH + 2 H+ (R00940, EC 1.5.1.3). Catalysed by dihydrofolate reductase: INQ42_10185.
* Dihydrofolate <=> Folate. Dihydrofolate + NADP+ <=> Folate + NADPH + H+ (R02236, EC 1.5.1.3). Catalysed by dihydrofolate reductase: INQ42_10185.
* UDP-glucuronate <=> UDP-D-galacturonate (R01385, EC 5.1.3.6). Catalysed by UDP-glucuronate 4-epimerase: INQ42_04400.
* 4-Amino-5-hydroxymethyl-2-methylpyrimidine => 4-Amino-2-methyl-5-(phosphooxymethyl)pyrimidine. ATP + 4-Amino-5-hydroxymethyl-2-methylpyrimidine <=> ADP + 4-Amino-2-methyl-5-(phosphooxymethyl)pyrimidine (R03471, EC 2.7.1.49). Catalysed by hydroxymethylpyrimidine/phosphomethylpyrimidine kinase: thiD.
* Enzyme N6-(dihydrolipoyl)lysine <=> Enzyme N6-(lipoyl)lysine. Enzyme N6-(dihydrolipoyl)lysine + NAD+ <=> Enzyme N6-(lipoyl)lysine + NADH + H+ (R07618, EC 1.8.1.4). Catalysed by dihydrolipoyl dehydrogenase: INQ42_02335, lpdA (INQ42_07455), lpdA (INQ42_11020).
* Pyridoxal <=> Pyridoxal phosphate. ATP + Pyridoxal <=> ADP + Pyridoxal phosphate (R00174, EC 2.7.1.35). Catalysed by pyridoxine kinase: pdxK (INQ42_00410).
* L-Methionine => S-Adenosyl-L-methionine. Orthophosphate + Diphosphate + S-Adenosyl-L-methionine <=> ATP + L-Methionine + H2O (R00177, EC 2.5.1.6). Catalysed by S-adenosylmethionine synthetase: INQ42_11920.
* Cob(I)alamin => Cobamide coenzyme. ATP + Cob(I)alamin <=> Triphosphate + Cobamide coenzyme (R01492, EC 2.5.1.17). Catalysed by cob(I)alamin adenosyltransferase: INQ42_10145.
* Biopterin => Tetrahydrobiopterin. Tetrahydrobiopterin + 2 NADP+ <=> Biopterin + 2 NADPH + 2 H+ (R01812, EC 1.5.1.33). Catalysed by pteridine reductase: INQ42_11370.
* Pyridoxine <=> Pyridoxine phosphate. ATP + Pyridoxine <=> ADP + Pyridoxine phosphate (R01909, EC 2.7.1.35). Catalysed by pyridoxine kinase: pdxK.
* 3-(4-Hydroxyphenyl)pyruvate => Homogentisate. 3-(4-Hydroxyphenyl)pyruvate + Oxygen <=> Homogentisate + CO2 (R02521, EC 1.13.11.27). Catalysed by 4-hydroxyphenylpyruvate dioxygenase: hppD (INQ42_01680).
* Octanoic acid => [Lipoyl-carrier protein E2]-N6-octanoyl-L-lysine. ATP + Octanoic acid + Lipoyl-carrier protein E2 <=> [Lipoyl-carrier protein E2]-N6-octanoyl-L-lysine + AMP + Diphosphate (R12429, EC 6.3.1.20). Catalysed by lipoate---protein ligase: INQ42_06800.
* Biopterin => 7,8-Dihydrobiopterin. 7,8-Dihydrobiopterin + NADP+ <=> Biopterin + NADPH + H+ (R12644, EC 1.5.1.33). Catalysed by pteridine reductase: INQ42_11370.
* 7,8-Dihydrobiopterin => Tetrahydrobiopterin. Tetrahydrobiopterin + NADP+ <=> 7,8-Dihydrobiopterin + NADPH + H+ (R11765, EC 1.5.1.3, 1.5.1.33). Catalysed by dihydrofolate reductase: INQ42_10185; pteridine reductase: INQ42_11370.
* THF-polyglutamate <=> THF-polyglutamate. ATP + THF-polyglutamate(n) + L-Glutamate <=> ADP + Orthophosphate + THF-polyglutamate(n+1) (R04241, EC 6.3.2.17). Catalysed by dihydrofolate synthase / folylpolyglutamate synthase: folC.

## Modules complete in this genome
* Riboflavin biosynthesis, plants and bacteria, GTP => riboflavin/FMN/FAD (M00125)
* Tetrahydrofolate biosynthesis, GTP => THF (M00126)
* Adenine ribonucleotide biosynthesis, IMP => ADP,ATP (M00049)
* Pyrimidine ribonucleotide biosynthesis, UMP => UDP/UTP,CDP/CTP (M00052)
* Glutathione biosynthesis, glutamate => glutathione (M00118)
* Heme biosynthesis, plants and bacteria, glutamate => heme (M00121)
* Pimeloyl-ACP biosynthesis, BioC-BioH pathway, malonyl-ACP => pimeloyl-ACP (M00572)
* Lipoic acid biosynthesis, plants and bacteria, octanoyl-ACP => dihydrolipoyl-E2/H (M00881)
